One subsystem of Alcanivorax-pacificus (paromita98/RECONSTRUCTION-OF-GENOME-SCALE-METABOLIC-MODEL), a genome-scale metabolic model of Isoalcanivorax pacificus: 31 reactions and 5 genes.

1. glycine:oxygen oxidoreductase (deaminating), EC 1.4.3.3, 1.4.3.19
   H2O + O2 + Glycine → NH3 + H2O2 + Glyoxalate  (cytosol)
   KEGG R00366; MetaNetX MNXR100352

2. butanoyl-CoA:glyoxylate C-butanoyltransferase (thioester-hydrolysing, 1-carboxypropyl-forming), EC 2.3.3.7, 4.1.3.10
   H2O + Glyoxalate + Butyryl-CoA → H+ + CoA + 3-Ethylmalate  (cytosol)
   KEGG R01180; MetaNetX MNXR106855

3. Ethanol:NAD+ oxidoreductase, EC 1.1.1.1
   NAD + Ethanol ⇌ H+ + NADH + Acetaldehyde  (cytosol)
   KEGG R00754; MetaNetX MNXR95725

4. rxn00544, EC 4.1.1.1
   TPP + Acetaldehyde ⇌ 2-Hydroxyethyl-ThPP  (cytosol)
   KEGG R00755; MetaNetX MNXR102421

5. (2R,3S)-3-methylmalate:NAD+ oxidoreductase, EC 1.1.1.85
   NAD + D-erythro-3-Methylmalate → CO2 + NADH + 2-Oxobutyrate  (cytosol)
   Genes: NZ_CP004387_1_1827443_1828501 or NZ_CP004387_1_771838_770687
   KEGG R00994; MetaNetX MNXR106779

6. Glycerol:NAD+ oxidoreductase, EC 1.1.1.1
   NAD + Glycerol ⇌ H+ + NADH + D-Glyceraldehyde  (cytosol)
   KEGG R01036; MetaNetX MNXR95709

7. Retinol:NAD+ oxidoreductase, EC 1.1.1.1
   NAD + Retinol ⇌ H+ + Retinal + NADH  (cytosol)
   KEGG R02124; MetaNetX MNXR103439

8. Propane-1,3-diol:NAD+ 1-oxidoreductase, EC 1.1.1.1
   H+ + NADH + Propanal ⇌ NAD + Optal  (cytosol)
   KEGG R02377; MetaNetX MNXR95727

9. Phenylethylalcohol:NAD+ oxidoreductase, EC 1.1.1.1
   NAD + 2-phenylethanol ⇌ H+ + NADH + alpha-Tolualdehyde  (cytosol)
   KEGG R02611; MetaNetX MNXR95722

10. (3S)-3-Methyl-2-oxopentanoate carboxy-lyase, EC 4.1.1.72
   H+ + 3MOP → CO2 + 2-Methylbutanal  (cytosol)
   KEGG R03894; MetaNetX MNXR94925

11. 4-Hydroxyphenylethanol:NAD+ oxidoreductase, EC 1.1.1.1
   NAD + Tyrosol ⇌ H+ + NADH + 4-Hydroxyphenylacetaldehyde  (cytosol)
   KEGG R04304; MetaNetX MNXR108795

12. 3-Isopropylmalate:NAD+ oxidoreductase, EC 1.1.1.85
   NAD + 3-Isopropylmalate ⇌ H+ + NADH + 2-isopropyl-3-oxosuccinate  (cytosol)
   Genes: NZ_CP004387_1_1827443_1828501 or NZ_CP004387_1_771838_770687
   KEGG R04426; MetaNetX MNXR100878

13. rxn03282, EC 1.1.1.1
   NAD + 5beta-Cholestane-3alpha,7alpha,26-triol ⇌ H+ + NADH + 3alpha,7alpha-Dihydroxy-5beta-cholestan-26-al  (cytosol)
   KEGG R04805; MetaNetX MNXR109129

14. 3,4-Dihydroxyphenylethyleneglycol:NAD+ oxidoreductase, EC 1.1.1.1
   NAD + 3,4-Dihydroxyphenylethyleneglycol ⇌ H+ + NADH + 3,4-Dihydroxymandelaldehyde  (cytosol)
   KEGG R04880; MetaNetX MNXR94833

15. 3-Methylbutanol:NAD(P) oxidoreductase, EC 1.1.1.1
   NAD + Isoamyl alcohol ⇌ H+ + NADH + 3-Methylbutanal  (cytosol)
   MetaNetX MNXR95720

16. D-alanine:oxygen oxidoreductase (deaminating), EC 1.4.3.3, 1.4.3.19
   H2O + O2 + D-Alanine → NH3 + Pyruvate + H2O2  (cytosol)
   KEGG R05861; MetaNetX MNXR97134

17. pyruvate:thiamin diphosphate acetaldehydetransferase (decarboxylating), EC 1.2.4.1
   H+ + Pyruvate + TPP → CO2 + 2-Hydroxyethyl-ThPP  (cytosol)
   Genes: (NZ_CP004387_1_1315113_1313485 or NZ_CP004387_1_705470_707179) and NZ_CP004387_1_707182_707664
   KEGG R00014; MetaNetX MNXR102428

18. pyruvate carboxy-lyase (acetaldehyde-forming), EC 4.1.1.1
   H+ + Pyruvate → CO2 + Acetaldehyde  (cytosol)
   KEGG R00224; MetaNetX MNXR103379

19. sarcosine:oxygen oxidoreductase (deaminating), EC 1.4.3.3, 1.4.3.19
   H2O + O2 + Sarcosine → H2O2 + Glyoxalate + Methanamine  (cytosol)
   KEGG R05862; MetaNetX MNXR109895

20. N-ethylglycine:oxygen oxidoreductase (deaminating), EC 1.4.3.3, 1.4.3.19
   H2O + O2 + N-Ethylglycine → H2O2 + Glyoxalate + Ethylamine  (cytosol)
   KEGG R05863; MetaNetX MNXR109896

21. 1-hydroxymethylnaphthalene:NAD+ oxidoreductase, EC 1.1.1.1
   NAD + 1-Naphthalenemethanol ⇌ H+ + NADH + 1-Naphthaldehyde  (cytosol)
   KEGG R06917; MetaNetX MNXR110642

22. (2-naphthyl)methanol:NAD+ oxidoreductase, EC 1.1.1.1
   NAD + (2-Naphthyl)methanol ⇌ H+ + NADH + 2-Naphthaldehyde  (cytosol)
   KEGG R06927; MetaNetX MNXR110652

23. Trichloroethanol:NAD+ oxidoreductase, EC 1.1.1.1
   H+ + NADH + Chloral hydrate → H2O + NAD + Trichloroethanol  (cytosol)
   KEGG R07105; MetaNetX MNXR110813

24. 3-isopropylmalate dehydrogenase, EC 1.1.1.85
   NAD + 3-Isopropylmalate → CO2 + NADH + 4MOP  (cytosol)
   Genes: NZ_CP004387_1_1827443_1828501 or NZ_CP004387_1_771838_770687
   KEGG R10052; MetaNetX MNXR113436

25. 4-Methyl-2-oxopentanoate decarboxylase, EC 4.1.1.1
   H+ + 4MOP → CO2 + 3-Methylbutanal  (cytosol)
   MetaNetX MNXR95033

26. alcophosphamide:NAD+ oxidoreductase, EC 1.1.1.1
   H+ + NADH + Aldophosphamide ⇌ NAD + Alcophosphamide  (cytosol)
   KEGG R08281; MetaNetX MNXR111836

27. 2-phenyl-1,3-propanediol monocarbamate:NAD+ oxidoreductase, EC 1.1.1.1
   NAD + 2-Phenyl-1,3-propanediol monocarbamate ⇌ H+ + NADH + 3-Carbamoyl-2-phenylpropionaldehyde  (cytosol)
   KEGG R08306; MetaNetX MNXR111858

28. 4-hydroxy-5-phenyltetrahydro-1,3-oxazin-2-one:NAD+ oxidoreductase, EC 1.1.1.1
   NAD + 4-Hydroxy-5-phenyltetrahydro-1,3-oxazin-2-one ⇌ H+ + NADH + 5-Phenyl-1,3-oxazinane-2,4-dione  (cytosol)
   KEGG R08310; MetaNetX MNXR111862

29. trans-3-Chloro-2-propene-1-ol:NAD+ oxidoreductase, EC 1.1.1.1
   NAD + trans-3-Chloro-2-propene-1-ol ⇌ H+ + NADH + 3-Chloroallyl aldehyde  (cytosol)
   KEGG R05233; MetaNetX MNXR109409

30. cis-3-Chloro-2-propene-1-ol:NAD+ oxidoreductase, EC 1.1.1.1
   NAD + cis-3-Chloro-2-propene-1-ol ⇌ H+ + NADH + cis-3-Chloroallyl aldehyde  (cytosol)
   KEGG R05234; MetaNetX MNXR109410

31. glycine oxidase, EC 1.4.3.3, 1.4.3.19
   O2 + Glycine → H+ + H2O2 + Iminoglycine  (cytosol)

Genes: NZ_CP004387_1_1315113_1313485, NZ_CP004387_1_705470_707179, NZ_CP004387_1_707182_707664, NZ_CP004387_1_1827443_1828501, NZ_CP004387_1_771838_770687

Subsystem: butanol and isobutanol biosynthesis (engineered)